Pathway: Starch and sucrose metabolism - Enterobacter sp. HK169
KEGG pathway enhk00500
Organism: Enterobacter sp. HK169 (Prokaryotes > Bacteria > Enterobacteria > Enterobacter)
Projected from a reference pathway through KEGG orthologs, so not all of it need apply to this organism.
Only part of this genome's gene assignments is listed here.
Class: Metabolism > Carbohydrate metabolism

## Trehalose biosynthesis, D-glucose-1P => trehalose (module M00565, complete in this genome)
1. D-Glucose 1-phosphate => ADP-glucose. ATP + D-Glucose 1-phosphate <=> Diphosphate + ADP-glucose (R00948, EC 2.7.7.27). Catalysed by glucose-1-phosphate adenylyltransferase: glgC (EnteroDNA1_02471).
2. ADP-glucose => Amylose. ADP-glucose + Amylose <=> ADP + Amylose (R02421, EC 2.4.1.21). Catalysed by starch synthase: glgA (EnteroDNA1_02470).
3. Amylose => Starch. Reaction R02110.
4. Starch => Maltodextrin. Starch + n H2O <=> (n+1) Maltodextrin (R11261, EC 3.2.1.68). Catalysed by isoamylase: glgX_1 (EnteroDNA1_00654).
5. Maltodextrin <=> 1-alpha-D-[(1->4)-alpha-D-Glucosyl](n-1)-alpha-D-glucopyranoside (R01824, EC 5.4.99.15). Catalysed by (1->4)-alpha-D-glucan 1-alpha-D-glucosylmutase: treY (EnteroDNA1_00655).
6. 1-alpha-D-[(1->4)-alpha-D-Glucosyl](n-1)-alpha-D-glucopyranoside => alpha,alpha-Trehalose. 1-alpha-D-[(1->4)-alpha-D-Glucosyl](n-1)-alpha-D-glucopyranoside + H2O <=> alpha,alpha-Trehalose + Maltodextrin (R11256, EC 3.2.1.141). Catalysed by maltooligosyltrehalose trehalohydrolase: treZ (EnteroDNA1_00656).

## Glycogen degradation, glycogen => glucose-6P (module M00855, complete in this genome)
1. Starch => D-Glucose 1-phosphate. Starch + Orthophosphate <=> Amylose + D-Glucose 1-phosphate (R02111, EC 2.4.1.1). Catalysed by glycogen phosphorylase: malP_1 (EnteroDNA1_02463), malP_2 (EnteroDNA1_02469); 4-alpha-glucanotransferase: malQ (EnteroDNA1_02462); glycogen debranching enzyme: glgX_2 (EnteroDNA1_02472).
2. D-Glucose 1-phosphate <=> D-Glucose 6-phosphate (R08639, EC 5.4.2.2). Catalysed by phosphoglucomutase: pgm (EnteroDNA1_03995).

## Further reactions
- D-Glucose => D-Glucose 6-phosphate. ATP + D-Glucose <=> ADP + D-Glucose 6-phosphate (R00299, EC 2.7.1.2). Catalysed by glucokinase: glk (EnteroDNA1_01538).
- alpha,alpha-Trehalose => D-Glucose. alpha,alpha-Trehalose + H2O <=> 2 D-Glucose (R00010, EC 3.2.1.28). Catalysed by alpha,alpha-trehalase: treA_1 (EnteroDNA1_01026), treF (EnteroDNA1_02527).
- D-Glucose 6-phosphate <=> D-Fructose 6-phosphate (R00771, EC 5.3.1.9). Catalysed by glucose-6-phosphate isomerase: pgi (EnteroDNA1_03019).
- alpha,alpha'-Trehalose 6-phosphate => alpha,alpha-Trehalose. alpha,alpha'-Trehalose 6-phosphate + H2O <=> alpha,alpha-Trehalose + Orthophosphate (R02778, EC 3.1.3.12). Catalysed by trehalose 6-phosphate phosphatase: otsB (EnteroDNA1_01144).
- alpha,alpha-Trehalose => alpha,alpha'-Trehalose 6-phosphate. alpha,alpha-Trehalose + Protein N(pi)-phospho-L-histidine <=> alpha,alpha'-Trehalose 6-phosphate + Protein histidine (R02780, EC 2.7.1.201). Catalysed by sugar PTS system EIIA component: crr (EnteroDNA1_01564); trehalose PTS system EIIBC or EIIBCA component: treB (EnteroDNA1_03249).
- Cellobiose => D-Glucose. Cellobiose + H2O <=> 2 D-Glucose (R00306, EC 3.2.1.21). Catalysed by beta-glucosidase: bglX_2 (EnteroDNA1_01363).
- Cellobiose => 6-Phospho-beta-D-glucosyl-(1,4)-D-glucose. Protein N(pi)-phospho-L-histidine + Cellobiose <=> Protein histidine + 6-Phospho-beta-D-glucosyl-(1,4)-D-glucose (R11172, EC 2.7.1.205). Catalysed by cellobiose PTS system EIIB component: licB (EnteroDNA1_02824).
- 6-Phospho-beta-D-glucosyl-(1,4)-D-glucose => D-Glucose 6-phosphate + D-Glucose. 6-Phospho-beta-D-glucosyl-(1,4)-D-glucose + H2O <=> D-Glucose + D-Glucose 6-phosphate (R00839, EC 3.2.1.86). Catalysed by 6-phospho-beta-glucosidase: chbF (EnteroDNA1_00229).
- Cellodextrin => Cellobiose + D-Glucose. Cellodextrin + (n-2) H2O <=> (n-2) D-Glucose + Cellobiose (R02887, EC 3.2.1.21). Catalysed by beta-glucosidase: bglX_2.
- Starch <=> Dextrin + Maltose (R02112, EC 3.2.1.1). Catalysed by maltose alpha-D-glucosyltransferase / alpha-amylase: treS (EnteroDNA1_00564).
- Maltose => D-Glucose. Maltose + H2O <=> 2 D-Glucose (R00028, EC 3.2.1.20). Catalysed by alpha-glucosidase: malZ (EnteroDNA1_03701), yicI_2 (EnteroDNA1_04110).
- Maltose <=> alpha,alpha-Trehalose (R01557, EC 5.4.99.16). Catalysed by maltose alpha-D-glucosyltransferase / alpha-amylase: treS.
- Maltose => Maltose 6'-phosphate. Protein N(pi)-phospho-L-histidine + Maltose <=> Protein histidine + Maltose 6'-phosphate (R04111, EC 2.7.1.208). Catalysed by alpha-glucoside PTS system EIICB component: malP_3 (EnteroDNA1_02796); sugar PTS system EIIA component: crr; maltose/glucose PTS system EIICB component: malX (EnteroDNA1_00351), ptsG_2 (EnteroDNA1_01652).
- Maltose => D-Glucose + Amylose. Amylose + n D-Glucose <=> n Maltose (R05196, EC 2.4.1.25). Catalysed by 4-alpha-glucanotransferase: malQ.
- Maltodextrin => Maltose. Maltodextrin + H2O <=> Maltose (R11262, EC 3.2.1.1). Catalysed by maltose alpha-D-glucosyltransferase / alpha-amylase: treS.
- Sucrose => D-Glucose + D-Fructose. Sucrose + H2O <=> D-Fructose + D-Glucose (R00801, EC 3.2.1.20, 3.2.1.26). Catalysed by alpha-glucosidase: malZ, yicI_2; beta-fructofuranosidase: scrB (EnteroDNA1_00686).
- Sucrose 6-phosphate => D-Fructose + D-Glucose 6-phosphate. Sucrose 6-phosphate + H2O <=> D-Fructose + D-Glucose 6-phosphate (R03921, EC 3.2.1.26). Catalysed by beta-fructofuranosidase: scrB.
- UDP-glucose => Cellulose. UDP-glucose + Cellulose <=> UDP + Cellulose (R02889, EC 2.4.1.12). Catalysed by cellulose synthase (UDP-forming): bcsA (EnteroDNA1_02544).
- beta-D-Glucoside => D-Glucose. beta-D-Glucoside + H2O <=> D-Glucose + ROH (R03527, EC 3.2.1.21). Catalysed by beta-glucosidase: bglX_2.

## Modules complete in this genome
- Trehalose biosynthesis, D-glucose-1P => trehalose (M00565)
- Glycogen degradation, glycogen => glucose-6P (M00855)
- Glycogen biosynthesis, glucose-1P => glycogen/starch (M00854)
